D-Alanine metabolism in Planococcus antarcticus DSM 14505
Subsystem of KBase model GCF_001687565.2, a genome-scale metabolic model of Planococcus antarcticus DSM 14505. It holds 3 reactions and 2 genes.
The model file names no subsystems; reactions are grouped by the subsystem or pathway that their identifiers have in BiGG, VMH, KEGG or MetaCyc, so a group may be only a fragment of its pathway.

1. alanine racemase, EC 5.1.1.1
   L-Alanine <-> D-Alanine  (cytosol)
   Genes: BBH88_RS02870

2. D-Alanine:2-oxoglutarate aminotransferase, EC 2.6.1.21
   2-Oxoglutarate + D-Alanine <-> Pyruvate + D-Glutamate  (cytosol)
   Genes: BBH88_RS06795

3. D-AlanineD-Alanine ligase (ADP-forming), EC 6.3.2.4
   ATP + 2 D-Alanine -> ADP + Phosphate + H+ + Ala-Ala  (cytosol)

Genes: BBH88_RS06795, BBH88_RS02870